A KEGG organism pathway
Organism: Alteromonas stellipolaris LMG 21856 (Prokaryotes > Bacteria > other Gammaproteobacteria > Alteromonas)
Derived from the reference map by orthology, which does not show that the pathway is active here.

[Genes]
  AOR13_2764: Single-stranded-DNA-specific exonuclease RecJ [K07462; EC 3.1.-.-]
  AOR13_3279: Single-stranded DNA-binding protein [K03111]
  AOR13_3521: DNA recombination and repair protein RecF [K03629]
  AOR13_2762: DNA recombination and repair protein RecO [K03584]
  AOR13_922: Recombination protein RecR [K06187]
  AOR13_2599: RecA protein [K03553]
  AOR13_3509: DNA polymerase I [K02335; EC 2.7.7.7]
  AOR13_2225: Holliday junction DNA helicase RuvA [K03550]
  AOR13_2224: Holliday junction DNA helicase RuvB [K03551; EC 5.6.2.4]
  AOR13_2226: Crossover junction endodeoxyribonuclease RuvC [K01159; EC 3.1.21.10]
  AOR13_3349: ATP-dependent DNA helicase RecG [K03655; EC 5.6.2.4]
  AOR13_1208: Exodeoxyribonuclease V beta chain [K03582; EC 3.1.11.5]
  AOR13_1207: Exodeoxyribonuclease V gamma chain [K03583; EC 3.1.11.5]
  AOR13_1209: Exodeoxyribonuclease V alpha chain [K03581; EC 3.1.11.5]
  AOR13_2533: DNA polymerase III alpha subunit [K02337; EC 2.7.7.7]
  AOR13_3522: DNA polymerase III beta subunit [K02338; EC 2.7.7.7]
  AOR13_916: DNA polymerase III subunits gamma and tau [K02343; EC 2.7.7.7]
  AOR13_1763: DNA polymerase III delta subunit [K02340; EC 2.7.7.7]
  AOR13_1847: DNA polymerase III delta prime subunit [K02341; EC 2.7.7.7]
  AOR13_1890: DNA polymerase III epsilon subunit [K02342; EC 2.7.7.7]
  AOR13_31: DNA polymerase III epsilon subunit [K02342; EC 2.7.7.7]
  AOR13_262: DNA polymerase III chi subunit [K02339; EC 2.7.7.7]
  AOR13_3968: Helicase PriA essential [K04066; EC 5.6.2.4]
  AOR13_3531: hypothetical protein [K02317]
  AOR13_3689: DNA polymerase III epsilon subunit

The pathway described above: Homologous recombination - Alteromonas stellipolaris LMG 21856
KEGG pathway asp03440
Class: Genetic Information Processing > Replication and repair
